Puniya2021 - Naive CD4+ T cell metabolic model (tkn-tub/bioelectrodynamics): Tetrahydrobiopterin metabolism
Organism: Homo sapiens
6 reactions and 1 gene.

1. 6, 7-Dihydropteridine Reductase, EC 1.5.1.34
   6,7-Dihydrobiopterin + H+ + NADH → NAD+ + 5,6,7,8-Tetrahydrobiopterin  (cytoplasm)
   Genes: QDPR
   Evidence: PMID 10727395

2. 6, 7-Dihydropteridine Reduction, EC 3.5.2.3
   5-Methyltetrahydrofolate + 6,7-Dihydrobiopterin → H+ + 5,10-Methylenetetrahydrofolate + 5,6,7,8-Tetrahydrobiopterin  (cytoplasm)
   Evidence: PMID 3735413

3. NADPH:6, 7-Dihydropteridine Oxidoreductase Ec:1.5.1.34
   6,7-Dihydrobiopterin + H+ + NADPH → NADP+ + 5,6,7,8-Tetrahydrobiopterin  (cytoplasm)
   Genes: QDPR
   Evidence: PMID 7317032

4. 4A-Hydroxytetrahydrobiopterin Dehydratase, EC 4.2.1.96
   4A-Hydroxytetrahydrobiopterin ⇌ Quinonoid Dihydrobiopterin + H2O  (cytoplasm)

5. RE2660, EC 3.2.1.31
   O2-4A-Cyclic-Tetrahydrobiopterin ⇌ Quinonoid Dihydrobiopterin  (cytoplasm)
   Evidence: PMID 9647871

6. 4A-Hydroxytetrahydrobiopterin Dehydratase, EC 4.2.1.96
   4A-Hydroxytetrahydrobiopterin ⇌ O2-4A-Cyclic-Tetrahydrobiopterin + H2O  (cytoplasm)